# Integrated stress response (ISR) signaling pathway - Sphingobium sp. WTD-1
KEGG pathway spwt04156
Organism: Sphingobium sp. WTD-1 (Prokaryotes > Bacteria > Alphaproteobacteria > Sphingobium)
Projected from a reference pathway through KEGG orthologs, so not all of it need apply to this organism.
Only part of this genome's gene assignments is listed here.
Class: Cellular Processes > Cell growth and death

[Genes]
  dnaK (N6H05_25000): molecular chaperone DnaK [K04043]
  dnaK (N6H05_26520): molecular chaperone DnaK [K04043]
  groL (N6H05_21670): chaperonin GroEL [K04077; EC 5.6.1.7]
  groL (N6H05_26675): chaperonin GroEL [K04077; EC 5.6.1.7]
  htpG (N6H05_02460): (GenBank) molecular chaperone HtpG [K04079]
  N6H05_18005: tRNA-Met [K14230]
